iCN718 strain model 470.773: Nucleotide sugars metabolism
Organism: Acinetobacter baumannii strain 470.773
5 reactions and 1 gene.

1. Glucose-1-phosphate thymidylyltransferase, EC 2.7.7.24
   DTTP C10H13N2O14P3 + D-Glucose 1-phosphate + H+ → DTDPglucose + Diphosphate  (cytosol)

2. DTDPglucose 4,6-dehydratase, EC 4.2.1.46
   DTDPglucose → DTDP-4-dehydro-6-deoxy-D-glucose + H2O  (cytosol)

3. DTDP-4-dehydrorhamnose 3,5-epimerase, EC 5.1.3.13
   DTDP-4-dehydro-6-deoxy-D-glucose → DTDP-4-dehydro-6-deoxy-L-mannose  (cytosol)

4. DTDP-4-dehydrorhamnose reductase, EC 1.1.1.133
   DTDP-4-dehydro-6-deoxy-L-mannose + H+ + NADPH → DTDP-L-rhamnose + NADP+  (cytosol)

5. UDPglucose 4-epimerase
   DTDPglucose ⇌ Dtdp-galactose  (cytosol)
   Genes: ABAYE1562